One subsystem of Path2Models BMID000000141483, a genome-scale metabolic model of Streptococcus pyogenes serotype M12 (strain MGAS2096): 3 reactions and 9 genes.
The model assigns no subsystems; reactions are grouped by the KEGG pathway of their KEGG reaction, so a group may be only a fragment of its pathway. Arrows are two-way because the pipeline did not curate directions.

reaction | equation | compartment | EC | gene rule | PMID
D-alanine:D-alanine ligase (ADP-forming) | H(+) + D-alanyl-D-alanine + ADP + phosphate ⇌ 2 D-alanine zwitterion + ATP | intracellular | 6.3.2.4 | MGAS2096_Spy1229 or MetaCyc_GH2N_1285_MONOMER | -
alanine racemase | D-alanine zwitterion ⇌ L-alanine zwitterion | intracellular | 5.1.1.1 | MGAS2096_Spy1559 or MetaCyc_GH2N_1628_MONOMER | -
D-Alanine:poly(ribitol phosphate) ligase (AMP-forming) | H(+) + diphosphate(3-) + AMP + O-D-alanyl-poly(ribitol phosphate) ⇌ D-alanine zwitterion + poly(ribitol phosphate) + ATP | intracellular | 6.1.1.13 | MGAS2096_Spy1070 or MGAS2096_Spy1073 or MetaCyc_GH2N_1128_MONOMER or MetaCyc_GH2N_1129_MONOMER or MetaCyc_GH2N_1126_MONOMER | -

Subsystem: D-Alanine metabolism